Amino sugar and nucleotide sugar metabolism in Lactobacillus delbrueckii subsp. indicus DSM 15996
Subsystem of Lactobacillus delbrueckii subsp. indicus DSM 15996 (Tjmoutinho/Lactobacillus), a genome-scale metabolic model of Lactobacillus delbrueckii subsp. indicus DSM 15996. It holds 12 reactions and 11 genes.
The model file names no subsystems; reactions are grouped by the subsystem or pathway that their identifiers have in BiGG, VMH, KEGG or MetaCyc, so a group may be only a fragment of its pathway.

1. CDP-3,6-dideoxy-D-glucose 2-epimerase (rxn02975_c), EC 5.1.3.10
   CDPparatose <-> CDPtyvelose  (cytosol)
   Genes: 1423824_._3_._peg_._1025

2. N-Acetyl-D-glucosamine-6-phosphate amidohydrolase (rxn01484_c), EC 3.5.1.25
   H2O + N-Acetyl-D-glucosamine 6-phosphate <-> Acetate + D-Glucosamine phosphate  (cytosol)
   Genes: 1423824_._3_._peg_._696

3. D-glucosamine-6-phosphate aminohydrolase (ketol isomerizing) (rxn00552_c), EC 3.5.99.6
   H2O + D-Glucosamine phosphate -> NH3 + D-fructose-6-phosphate  (cytosol)
   Genes: 1423824_._3_._peg_._132

4. D-Glucosamine 1-phosphate 1,6-phosphomutase (rxn01485_c), EC 5.4.2.10
   D-Glucosamine1-phosphate <-> D-Glucosamine phosphate  (cytosol)
   Genes: 1423824_._3_._peg_._1313

5. UDP-N-acetylmuramate:NADP+ oxidoreductase (rxn02285_c), EC 1.1.1.158, 1.3.1.98
   NADP + UDP-MurNAc <-> NADPH + H+ + UDP-N-acetylglucosamine enolpyruvate  (cytosol)
   Genes: 1423824_._3_._peg_._1320

6. Phosphoenolpyruvate:UDP-N-acetyl-D-glucosamine 1-carboxyvinyl-transferase (rxn00461_c), EC 2.5.1.7
   UDP-N-acetylglucosamine + Phosphoenolpyruvate <-> Phosphate + UDP-N-acetylglucosamine enolpyruvate  (cytosol)
   Genes: 1423824_._3_._peg_._1425

7. Acetyl-CoA:D-glucosamine-1-phosphate N-acetyltransferase (rxn03638_c), EC 2.3.1.157
   Acetyl-CoA + D-Glucosamine1-phosphate -> CoA + H+ + N-Acetyl-D-glucosamine1-phosphate  (cytosol)
   Genes: 1423824_._3_._peg_._1432 and 1423824_._3_._peg_._1432

8. UTP:N-acetyl-alpha-D-glucosamine-1-phosphate uridylyltransferase (rxn00293_c), EC 2.7.7.23
   UTP + N-Acetyl-D-glucosamine1-phosphate <-> PPi + UDP-N-acetylglucosamine  (cytosol)
   Genes: 1423824_._3_._peg_._1432 and 1423824_._3_._peg_._1432

9. UDP-N-acetyl-D-glucosamine 2-epimerase (rxn00292_c), EC 3.2.1.183, 5.1.3.14
   H2O + UDP-N-acetylglucosamine -> UDP + N-Acetyl-D-mannosamine  (cytosol)
   Genes: 1423824_._3_._peg_._1025

10. UDP-N-acetyl-D-glucosamine 4-epimerase (rxn00295_c), EC 5.1.3.2, 5.1.3.7
   UDP-N-acetylglucosamine <-> UDP-N-acetyl-D-galactosamine  (cytosol)
   Genes: 1423824_._3_._peg_._247 or 1423824_._3_._peg_._589

11. UDP-N-acetyl-D-glucosamine 2-epimerase (rxn00297_c), EC 5.1.3.14
   UDP-N-acetylglucosamine <-> UDP-N-acetyl-D-mannosamine  (cytosol)
   Genes: 1423824_._3_._peg_._1025

12. ATP:D-galacturonate 1-phosphotransferase (rxn01455_c), EC 2.7.1.44
   ATP + D-Galacturonate <-> ADP + H+ + D-Galacturonate 1-phosphate  (cytosol)
   Genes: 1423824_._3_._peg_._989 or 1423824_._3_._peg_._990

Genes: 1423824_._3_._peg_._1025, 1423824_._3_._peg_._247, 1423824_._3_._peg_._589, 1423824_._3_._peg_._696, 1423824_._3_._peg_._132, 1423824_._3_._peg_._1320, 1423824_._3_._peg_._1425, 1423824_._3_._peg_._1432, 1423824_._3_._peg_._989, 1423824_._3_._peg_._990, 1423824_._3_._peg_._1313